Arginine and proline metabolism in Staphylococcus aureus M0994
Subsystem of AGORA2 Staphylococcus aureus M0994, a genome-scale metabolic model of Staphylococcus aureus M0994, version 2.01. It holds 24 reactions and 25 genes.

1. 5-deoxyadenosine nuclosidase
   5-Deoxyadenosine + H2O => 5-deoxyribose + Adenine  (cytosol)

2. acetylornithine transaminase, EC 2.6.1.11
   N(2)-acetyl-L-ornithine + 2-Oxoglutarate <=> 2-acetamido-5-oxopentanoate + L-glutamate  (cytosol)
   Genes: 1169258.3.2387_7.peg

3. ornithine transacetylase, EC 2.3.1.35
   N(2)-acetyl-L-ornithine + L-glutamate <=> N-acetyl-L-glutamate(2-) + Ornithine  (cytosol)
   Genes: 1169258.3.1536_17.peg

4. acetylglutamate kinase, EC 2.7.2.8
   N-acetyl-L-glutamate(2-) + ATP => N-acetyl-L-gamma-glutamyl phosphate(3-) + ADP  (cytosol)
   Genes: 1169258.3.2386_19_1.peg

5. ornithine transaminase, EC 2.6.1.13
   2-Oxoglutarate + Ornithine => L-Glutamate 5-semialdehyde + L-glutamate  (cytosol)
   Genes: WUQ_RS16055

6. Adenosylmethionine Decarboxylase, EC 4.1.1.50
   S-Adenosyl-L-methionine + H+ => S-Adenosylmethioninamine + CO2  (cytosol)

7. allophanate hydrolase, EC 3.5.1.54
   Allophanate + H2O + 3 H+ => 2 CO2 + 2 Ammonium  (cytosol)
   Genes: (WUQ_RS05115 or WUQ_RS09695) and (WUQ_RS09700 or WUQ_RS05110)

8. amidase, EC 3.5.1.4
   4-Guanidinobutanamide + H2O => 4-Guanidinobutanoate + Ammonium  (cytosol)
   Genes: WUQ_RS11865

9. amidase, EC 3.5.1.4
   H2O + 2-Phenylacetamide => Ammonium + phenylacetate  (cytosol)
   Genes: WUQ_RS11865

10. amidase, EC 3.5.1.4
   Acetamide + H2O => Acetate + Ammonium  (cytosol)
   Genes: WUQ_RS11865

11. amidase, EC 3.5.1.4
   Acrylamide + H2O => acrylate + Ammonium  (cytosol)
   Genes: WUQ_RS11865

12. Arginine deiminase, EC 3.5.3.6
   L-arginine + H2O => L-citrulline + Ammonium  (cytosol)
   Genes: WUQ_RS14845

13. arginine decarboxylase, EC 4.1.1.19
   L-arginine + H+ => agmatinium(2+) + CO2  (cytosol)
   Genes: WUQ_RS17385

14. agmatinase, EC 3.5.3.11
   agmatinium(2+) + H2O => Putrescine + Urea  (cytosol)

15. urease, EC 3.5.1.5
   H2O + 2 H+ + Urea => CO2 + 2 Ammonium  (cytosol)
   Genes: (WUQ_RS13130 and WUQ_RS13125 and WUQ_RS13120) or (WUQ_RS13135 and WUQ_RS13140 and WUQ_RS13145 and WUQ_RS13150)

16. Carbamate kinase, EC 2.7.2.2
   ATP + CO2 + Ammonium <=> ADP + Carbamoyl phosphate + 2 H+  (cytosol)
   Genes: WUQ_RS07210 or WUQ_RS14830

17. L-Erythro-4-Hydroxyglutamate:2-Oxoglutarate Aminotransferase, EC 2.6.1.1
   2-Oxoglutarate + erythro-4-hydroxy-L-glutamate(1-) => 4-hydroxy-2-oxoglutarate(2-) + L-glutamate  (cytosol)
   Genes: WUQ_RS11505

18. methylthioadenosine nucleosidase, EC 3.2.2.16
   5-Methylthioadenosine + H2O => 5-Methylthio-D-ribose + Adenine  (cytosol)
   Genes: WUQ_RS09655 and WUQ_RS09655

19. Nitric Oxide Synthase (Intermediate Forming), EC 1.14.13.39
   L-arginine + H+ + NADPH + O2 => H2O + NADP+ + N-(omega)-Hydroxyarginine  (cytosol)
   Genes: WUQ_RS11400

20. N-(omega)-Hydroxyarginine,NADPH:oxygen oxidoreductase (nitric-oxide-forming), EC 1.14.13.165
   NADPH + 2 N-(omega)-Hydroxyarginine + 2 O2 => 2 L-citrulline + 2 H2O + H+ + NADP+ + 2 Nitric oxide  (cytosol)
   Genes: WUQ_RS11400

21. L-ProlineNADP+ 5-oxidoreductase, EC 1.5.1.2
   NADP+ + L-proline <=> 1-Pyrroline-5-carboxylate + 2 H+ + NADPH  (cytosol)
   Genes: WUQ_RS09190

22. L-ProlineNAD+ 5-Oxidoreductase, EC 1.5.1.2, 1.5.99.8
   NAD+ + L-proline => 1-Pyrroline-5-carboxylate + 2 H+ + NADH  (cytosol)
   Genes: WUQ_RS09190

23. Proline Dehydrogenase, EC 1.5.-.-, 1.5.99.8
   FAD + L-proline => 1-Pyrroline-5-carboxylate + FADH2 + H+  (cytosol)
   Genes: WUQ_RS10485

24. Proline dehydrogenase (trans-4-Hydroxy-L-proline), EC 1.5.99.8
   trans-4-hydroxy-L-proline + FAD <=> L-1-Pyrroline-3-hydroxy-5-carboxylate + FADH2 + H+  (cytosol)
   Genes: WUQ_RS10485

Genes: 1169258.3.2386_19_1.peg, 1169258.3.2387_7.peg, WUQ_RS05115, WUQ_RS09695, WUQ_RS09700, WUQ_RS05110, WUQ_RS11865, WUQ_RS14845, WUQ_RS17385, WUQ_RS07210, WUQ_RS14830, WUQ_RS11505, WUQ_RS09655, WUQ_RS11400, WUQ_RS16055, 1169258.3.1536_17.peg, WUQ_RS09190, WUQ_RS10485, WUQ_RS13130, WUQ_RS13125, WUQ_RS13120, WUQ_RS13135, WUQ_RS13140, WUQ_RS13145, WUQ_RS13150